AGORA2 Clostridium perfringens D str JGS1721: Nucleotide sugar metabolism
Organism: Clostridium perfringens D str JGS1721
4 reactions and 9 genes.

1. CDP-3,6-dideoxy-D-glucose 2-epimerase
   CDP-3,6-dideoxy-D-glucose <-> CDP-3,6-dideoxy-D-mannose  (cytosol)
   Genes: CJD_RS05880 or wecB or WP_043014067.1 or CJD_RS00040

2. Glucose-1-Phosphate Thymidylyltransferase, EC 2.7.7.24
   dTTP + D-Glucose 1-phosphate + proton -> dTDP-glucose(2-) + Diphosphate  (cytosol)
   Genes: WP_004460425.1 or CJD_RS09435

3. DTDPglucose 4, 6-Dehydratase, EC 4.2.1.46
   dTDP-glucose(2-) -> dTDP-4-dehydro-6-deoxy-alpha-D-glucose(2-) + Water  (cytosol)
   Genes: WP_004460423.1 or CJD_RS09450

4. ADP:D-ribose-5-phosphate adenylyltransferase
   ADP + proton + alpha-D-Ribose 5-phosphate <-> ADPribose + hydrogenphosphate  (cytosol)
   Genes: CJD_RS03470